One subsystem of 161899.3 (emmamglass/ProbioticsAndWomensHealth), a genome-scale metabolic model of Corynebacterium singulare: 3 reactions and 4 genes.
The model file names no subsystems; reactions are grouped by the subsystem or pathway that their identifiers have in BiGG, VMH, KEGG or MetaCyc, so a group may be only a fragment of its pathway.
The model names genes by KEGG entries, such as pmad:BAY61_13635. These are probably homologs, not this organism's own genes.

- 4-Carboxy-4-hydroxy-2-oxoadipate <=> 4-Oxalomesaconate + H2O in the cytosol. 2-Hydroxy-4-oxobutane-1,2,4-tricarboxylate 2,3-hydro-lyase (EC 4.2.1.83), encoded by pmad:BAY61_13635.
- 3-Hydroxypimelyl-CoA + NAD <=> 3-Ketopimelyl-CoA + NADH + H+ in the cytosol. 3-hydroxypimeloyl-CoA:NAD+ oxidoreductase (EC 1.1.1.259), encoded by cbw:RR42_s3042 or csx:CSING_03205.
- 3-oxoadipate-enol-lactone + H2O <=> 3-Oxoadipate + H+ in the cytosol. 4-Carboxymethylbut-3-en-4-olide enol-lactonohydrolase (EC 3.1.1.24), encoded by ase:ACPL_6319.

Subsystem: Benzoate degradation